manoli_sucrose (SBGlab/PROMICON): Cell Envelope Biosynthesis, Cellulose Metabolism
Organism: Pseudomonas putida KT2440
3 reactions and 5 genes.
The model file names no subsystems; reactions are grouped by the subsystem or pathway that their identifiers have in BiGG, VMH, KEGG or MetaCyc, so a group may be only a fragment of its pathway.

- H2O [cytosol] + 4 UDPglucose [cytosol] -> 4 H [cytosol] + cellulose n4 repeating units [periplasm] + 4 UDP [cytosol]. cellulose synthase UDP forming, encoded by PP_2635 and PP_2636 and PP_2638.
- H2O + cellulose n4 repeating units -> 2 cellobiose in the periplasm. Endo 1 4 D glucanase cellolose, encoded by PP_2637.
- H2O + cellobiose -> 2 D_Glucose in the periplasm. beta glucosidase periplasmic, encoded by PP_1403.